Pathway: Tyrosine metabolism - Capnocytophaga sp. FDAARGOS_737
KEGG pathway capf00350
Organism: Capnocytophaga sp. FDAARGOS_737 (Prokaryotes > Bacteria > Bacteroidota > Capnocytophaga)
Derived from the reference map by orthology, which does not show that the pathway is active here.
Only part of this genome's gene assignments is listed here.
Class: Metabolism > Amino acid metabolism

Reactions:
  L-Tyrosine <=> 3-(4-Hydroxyphenyl)pyruvate. L-Tyrosine + 2-Oxoglutarate <=> 3-(4-Hydroxyphenyl)pyruvate + L-Glutamate (R00734, EC 2.6.1.1). Catalysed by aspartate aminotransferase: FOC45_05275, FOC45_08255.
